Metabolic pathways - Eleftheria terrae (part 2 of 9)
KEGG pathway etb01100
Organism: Eleftheria terrae (Prokaryotes > Bacteria > Betaproteobacteria > Eleftheria)
The steps and any description are KEGG's general ones. This genome's genes are matched to them by orthology.

Valine/isoleucine biosynthesis, pyruvate => valine / 2-oxobutanoate => isoleucine (module M00019, complete in this genome)
5. 3-Methyl-2-oxobutanoic acid <=> L-Valine. L-Valine + 2-Oxoglutarate <=> 3-Methyl-2-oxobutanoic acid + L-Glutamate (R01214, EC 2.6.1.42). Catalysed by branched-chain amino acid aminotransferase: N7L95_16370, N7L95_16505.
6. New starting compound: 2-Oxobutanoate <=> (S)-2-Aceto-2-hydroxybutanoate. Pyruvate + 2-Oxobutanoate <=> (S)-2-Aceto-2-hydroxybutanoate + CO2 (R08648, EC 2.2.1.6). Catalysed by acetolactate synthase I/II/III large subunit: N7L95_01595, N7L95_23645; acetolactate synthase I/III small subunit: ilvN.
7. (S)-2-Aceto-2-hydroxybutanoate <=> (R)-3-Hydroxy-3-methyl-2-oxopentanoate (R05069, EC 1.1.1.86). Catalysed by ketol-acid reductoisomerase: ilvC, N7L95_27795.
8. (R)-3-Hydroxy-3-methyl-2-oxopentanoate => (R)-2,3-Dihydroxy-3-methylpentanoate. (R)-2,3-Dihydroxy-3-methylpentanoate + NADP+ <=> (R)-3-Hydroxy-3-methyl-2-oxopentanoate + NADPH + H+ (R05068, EC 1.1.1.86). Catalysed by ketol-acid reductoisomerase: ilvC, N7L95_27795.
9. (R)-2,3-Dihydroxy-3-methylpentanoate <=> (S)-3-Methyl-2-oxopentanoic acid. (R)-2,3-Dihydroxy-3-methylpentanoate <=> (S)-3-Methyl-2-oxopentanoic acid + H2O (R05070, EC 4.2.1.9). Catalysed by dihydroxy-acid dehydratase: ilvD.
10. (S)-3-Methyl-2-oxopentanoic acid <=> L-Isoleucine. L-Isoleucine + 2-Oxoglutarate <=> (S)-3-Methyl-2-oxopentanoic acid + L-Glutamate (R02199, EC 2.6.1.42). Catalysed by branched-chain amino acid aminotransferase: N7L95_16370, N7L95_16505.

De novo purine biosynthesis, PRPP + glutamine => IMP (module M00048, complete in this genome)
1. 5-Phospho-alpha-D-ribose 1-diphosphate + L-Glutamine <=> 5-Phosphoribosylamine. 5-Phosphoribosylamine + Diphosphate + L-Glutamate <=> L-Glutamine + 5-Phospho-alpha-D-ribose 1-diphosphate + H2O (R01072, EC 2.4.2.14). Catalysed by amidophosphoribosyltransferase: purF (N7L95_22690).
2. 5-Phosphoribosylamine <=> 5'-Phosphoribosylglycinamide. ATP + 5-Phosphoribosylamine + Glycine <=> ADP + Orthophosphate + 5'-Phosphoribosylglycinamide (R04144, EC 6.3.4.13). Catalysed by phosphoribosylamine---glycine ligase: purD (N7L95_22460).
3. 5'-Phosphoribosylglycinamide <=> 5'-Phosphoribosyl-N-formylglycinamide. 10-Formyltetrahydrofolate + 5'-Phosphoribosylglycinamide <=> Tetrahydrofolate + 5'-Phosphoribosyl-N-formylglycinamide (R04325, EC 2.1.2.2). Catalysed by phosphoribosylglycinamide formyltransferase 1: purN (N7L95_21510).
4. 5'-Phosphoribosyl-N-formylglycinamide <=> 2-(Formamido)-N1-(5'-phosphoribosyl)acetamidine. ATP + 5'-Phosphoribosyl-N-formylglycinamide + L-Glutamine + H2O <=> ADP + Orthophosphate + 2-(Formamido)-N1-(5'-phosphoribosyl)acetamidine + L-Glutamate (R04463, EC 6.3.5.3). Catalysed by phosphoribosylformylglycinamidine synthase: purL (N7L95_02305).
5. 2-(Formamido)-N1-(5'-phosphoribosyl)acetamidine <=> Aminoimidazole ribotide. ATP + 2-(Formamido)-N1-(5'-phosphoribosyl)acetamidine <=> ADP + Orthophosphate + Aminoimidazole ribotide (R04208, EC 6.3.3.1). Catalysed by phosphoribosylformylglycinamidine cyclo-ligase: purM (N7L95_07200).
6. Aminoimidazole ribotide <=> 5-Carboxyamino-1-(5-phospho-D-ribosyl)imidazole. ATP + Aminoimidazole ribotide + HCO3- <=> ADP + Orthophosphate + 5-Carboxyamino-1-(5-phospho-D-ribosyl)imidazole (R07404, EC 6.3.4.18). Catalysed by 5-(carboxyamino)imidazole ribonucleotide synthase: N7L95_19145.
7. 5-Carboxyamino-1-(5-phospho-D-ribosyl)imidazole <=> 1-(5-Phospho-D-ribosyl)-5-amino-4-imidazolecarboxylate (R07405, EC 5.4.99.18). Catalysed by 5-(carboxyamino)imidazole ribonucleotide mutase: purE (N7L95_19150).
8. 1-(5-Phospho-D-ribosyl)-5-amino-4-imidazolecarboxylate <=> 1-(5'-Phosphoribosyl)-5-amino-4-(N-succinocarboxamide)-imidazole. ATP + 1-(5-Phospho-D-ribosyl)-5-amino-4-imidazolecarboxylate + L-Aspartate <=> ADP + Orthophosphate + 1-(5'-Phosphoribosyl)-5-amino-4-(N-succinocarboxamide)-imidazole (R04591, EC 6.3.2.6). Catalysed by phosphoribosylaminoimidazole-succinocarboxamide synthase: N7L95_19160.
9. 1-(5'-Phosphoribosyl)-5-amino-4-(N-succinocarboxamide)-imidazole <=> 1-(5'-Phosphoribosyl)-5-amino-4-imidazolecarboxamide. 1-(5'-Phosphoribosyl)-5-amino-4-(N-succinocarboxamide)-imidazole <=> Fumarate + 1-(5'-Phosphoribosyl)-5-amino-4-imidazolecarboxamide (R04559, EC 4.3.2.2). Catalysed by adenylosuccinate lyase: purB (N7L95_14460).
10. 1-(5'-Phosphoribosyl)-5-amino-4-imidazolecarboxamide <=> 1-(5'-Phosphoribosyl)-5-formamido-4-imidazolecarboxamide. 10-Formyltetrahydrofolate + 1-(5'-Phosphoribosyl)-5-amino-4-imidazolecarboxamide <=> Tetrahydrofolate + 1-(5'-Phosphoribosyl)-5-formamido-4-imidazolecarboxamide (R04560, EC 2.1.2.3). Catalysed by phosphoribosylaminoimidazolecarboxamide formyltransferase / IMP cyclohydrolase: purH (N7L95_20365).
11. 1-(5'-Phosphoribosyl)-5-formamido-4-imidazolecarboxamide <=> IMP. IMP + H2O <=> 1-(5'-Phosphoribosyl)-5-formamido-4-imidazolecarboxamide (R01127, EC 3.5.4.10). Catalysed by phosphoribosylaminoimidazolecarboxamide formyltransferase / IMP cyclohydrolase: purH.

Heme biosynthesis, plants and bacteria, glutamate => heme (module M00121, complete in this genome)
1. L-Glutamate <=> L-Glutamyl-tRNA(Glu). tRNA(Glu) + L-Glutamate + ATP <=> L-Glutamyl-tRNA(Glu) + Diphosphate + AMP (R05578, EC 6.1.1.17). Catalysed by glutamyl-tRNA synthetase: gltX (N7L95_22700).
2. L-Glutamyl-tRNA(Glu) <=> (S)-4-Amino-5-oxopentanoate. L-Glutamyl-tRNA(Glu) + NADPH + H+ <=> (S)-4-Amino-5-oxopentanoate + tRNA(Glu) + NADP+ (R04109, EC 1.2.1.70). Catalysed by glutamyl-tRNA reductase: hemA (N7L95_10205).
3. (S)-4-Amino-5-oxopentanoate <=> 5-Aminolevulinate. 5-Aminolevulinate <=> (S)-4-Amino-5-oxopentanoate (R02272, EC 5.4.3.8). Catalysed by glutamate-1-semialdehyde 2,1-aminomutase: hemL (N7L95_19900).
4. 5-Aminolevulinate <=> Porphobilinogen. 2 5-Aminolevulinate <=> Porphobilinogen + 2 H2O (R00036, EC 4.2.1.24). Catalysed by porphobilinogen synthase: hemB (N7L95_19095).
5. Porphobilinogen <=> Hydroxymethylbilane. 4 Porphobilinogen + H2O <=> Hydroxymethylbilane + 4 Ammonia (R00084, EC 2.5.1.61). Catalysed by hydroxymethylbilane synthase: hemC (N7L95_09265).
6. Hydroxymethylbilane <=> Uroporphyrinogen III. Hydroxymethylbilane <=> Uroporphyrinogen III + H2O (R03165, EC 4.2.1.75). Catalysed by uroporphyrinogen-III synthase: N7L95_09260; uroporphyrinogen III methyltransferase / synthase: N7L95_09255.
7. Uroporphyrinogen III <=> Coproporphyrinogen III. Uroporphyrinogen III <=> Coproporphyrinogen III + 4 CO2 (R03197, EC 4.1.1.37). Catalysed by uroporphyrinogen decarboxylase: hemE (N7L95_17175).
8. Coproporphyrinogen III <=> Protoporphyrinogen IX. Coproporphyrinogen III + Oxygen <=> Protoporphyrinogen IX + 2 CO2 + 2 H2O (R03220, EC 1.3.3.3). Catalysed by coproporphyrinogen III oxidase: hemF (N7L95_22465). Alternatively: Coproporphyrinogen III + 2 S-Adenosyl-L-methionine <=> Protoporphyrinogen IX + 2 CO2 + 2 L-Methionine + 2 5'-Deoxyadenosine (R06895, EC 1.3.98.3). Catalysed by oxygen-independent coproporphyrinogen III oxidase: N7L95_18840, hemN (N7L95_24320).
9. Protoporphyrinogen IX <=> Protoporphyrin. Protoporphyrinogen IX + 3 Acceptor <=> Protoporphyrin + 3 Reduced acceptor (R12605, EC 1.3.99.-). Catalysed by protoporphyrinogen IX oxidase: N7L95_19090.
10. Protoporphyrin <=> Heme. Protoporphyrin + Fe2+ <=> Heme + 2 H+ (R00310, EC 4.98.1.1). Catalysed by protoporphyrin/coproporphyrin ferrochelatase: hemH (N7L95_24155).

Histidine biosynthesis, PRPP => histidine (module M00026, complete in this genome)
1. 5-Phospho-alpha-D-ribose 1-diphosphate <=> 1-(5-Phospho-D-ribosyl)-ATP. 1-(5-Phospho-D-ribosyl)-ATP + Diphosphate <=> ATP + 5-Phospho-alpha-D-ribose 1-diphosphate (R01071, EC 2.4.2.17). Catalysed by ATP phosphoribosyltransferase: hisG (N7L95_10540); ATP phosphoribosyltransferase regulatory subunit: N7L95_04575.
2. 1-(5-Phospho-D-ribosyl)-ATP <=> Phosphoribosyl-AMP. 1-(5-Phospho-D-ribosyl)-ATP + H2O <=> Phosphoribosyl-AMP + Diphosphate (R04035, EC 3.6.1.31). Catalysed by phosphoribosyl-ATP pyrophosphohydrolase: N7L95_10500.
3. Phosphoribosyl-AMP <=> 5-(5-Phospho-D-ribosylaminoformimino)-1-(5-phosphoribosyl)-imidazole-4-carboxamide. Phosphoribosyl-AMP + H2O <=> 5-(5-Phospho-D-ribosylaminoformimino)-1-(5-phosphoribosyl)-imidazole-4-carboxamide (R04037, EC 3.5.4.19). Catalysed by phosphoribosyl-AMP cyclohydrolase: hisI (N7L95_10505).
4. 5-(5-Phospho-D-ribosylaminoformimino)-1-(5-phosphoribosyl)-imidazole-4-carboxamide <=> N-(5'-Phospho-D-1'-ribulosylformimino)-5-amino-1-(5''-phospho-D-ribosyl)-4-imidazolecarboxamide (R04640, EC 5.3.1.16). Catalysed by phosphoribosylformimino-5-aminoimidazole carboxamide ribotide isomerase: hisA (N7L95_10515).
5. N-(5'-Phospho-D-1'-ribulosylformimino)-5-amino-1-(5''-phospho-D-ribosyl)-4-imidazolecarboxamide <=> D-erythro-1-(Imidazol-4-yl)glycerol 3-phosphate. N-(5'-Phospho-D-1'-ribulosylformimino)-5-amino-1-(5''-phospho-D-ribosyl)-4-imidazolecarboxamide + L-Glutamine <=> D-erythro-1-(Imidazol-4-yl)glycerol 3-phosphate + 1-(5'-Phosphoribosyl)-5-amino-4-imidazolecarboxamide + L-Glutamate (R04558, EC 4.3.2.10). Catalysed by imidazole glycerol-phosphate synthase subunit HisF: hisF (N7L95_10510); imidazole glycerol-phosphate synthase subunit HisH: hisH (N7L95_10520).
6. D-erythro-1-(Imidazol-4-yl)glycerol 3-phosphate <=> 3-(Imidazol-4-yl)-2-oxopropyl phosphate. D-erythro-1-(Imidazol-4-yl)glycerol 3-phosphate <=> 3-(Imidazol-4-yl)-2-oxopropyl phosphate + H2O (R03457, EC 4.2.1.19). Catalysed by imidazoleglycerol-phosphate dehydratase: hisB (N7L95_10525).
7. 3-(Imidazol-4-yl)-2-oxopropyl phosphate <=> L-Histidinol phosphate. L-Histidinol phosphate + 2-Oxoglutarate <=> 3-(Imidazol-4-yl)-2-oxopropyl phosphate + L-Glutamate (R03243, EC 2.6.1.9). Catalysed by histidinol-phosphate aminotransferase: hisC (N7L95_10530), hisC (N7L95_16865).
8. L-Histidinol phosphate <=> L-Histidinol. L-Histidinol phosphate + H2O <=> L-Histidinol + Orthophosphate (R03013, EC 3.1.3.15). Catalysed by histidinol-phosphatase: N7L95_07190.
9. L-Histidinol <=> L-Histidinal. L-Histidinol + NAD+ <=> L-Histidinal + NADH + H+ (R03012, EC 1.1.1.23). Catalysed by histidinol dehydrogenase: hisD (N7L95_10535).
10. L-Histidinal <=> L-Histidine. L-Histidinal + H2O + NAD+ <=> L-Histidine + NADH + H+ (R01163, EC 1.1.1.23). Catalysed by histidinol dehydrogenase: hisD.

Lysine biosynthesis, succinyl-DAP pathway, aspartate => lysine (module M00016, complete in this genome)
1. L-Aspartate <=> 4-Phospho-L-aspartate. ATP + L-Aspartate <=> ADP + 4-Phospho-L-aspartate (R00480, EC 2.7.2.4). Catalysed by aspartate kinase: N7L95_24395.
2. 4-Phospho-L-aspartate <=> L-Aspartate 4-semialdehyde. L-Aspartate 4-semialdehyde + Orthophosphate + NADP+ <=> 4-Phospho-L-aspartate + NADPH + H+ (R02291, EC 1.2.1.11). Catalysed by aspartate-semialdehyde dehydrogenase: asd (N7L95_22640).
3. L-Aspartate 4-semialdehyde <=> (2S,4S)-4-Hydroxy-2,3,4,5-tetrahydrodipicolinate. L-Aspartate 4-semialdehyde + Pyruvate <=> (2S,4S)-4-Hydroxy-2,3,4,5-tetrahydrodipicolinate + H2O (R10147, EC 4.3.3.7). Catalysed by 4-hydroxy-tetrahydrodipicolinate synthase: dapA (N7L95_22955), N7L95_26765.
4. (2S,4S)-4-Hydroxy-2,3,4,5-tetrahydrodipicolinate <=> 2,3,4,5-Tetrahydrodipicolinate. 2,3,4,5-Tetrahydrodipicolinate + NAD+ + H2O <=> (2S,4S)-4-Hydroxy-2,3,4,5-tetrahydrodipicolinate + NADH + H+ (R04198, EC 1.17.1.8). Catalysed by 4-hydroxy-tetrahydrodipicolinate reductase: dapB (N7L95_14210). Alternatively: 2,3,4,5-Tetrahydrodipicolinate + NADP+ + H2O <=> (2S,4S)-4-Hydroxy-2,3,4,5-tetrahydrodipicolinate + NADPH + H+ (R04199, EC 1.17.1.8). Catalysed by 4-hydroxy-tetrahydrodipicolinate reductase: dapB.
5. 2,3,4,5-Tetrahydrodipicolinate <=> N-Succinyl-2-L-amino-6-oxoheptanedioate. Succinyl-CoA + 2,3,4,5-Tetrahydrodipicolinate + H2O <=> CoA + N-Succinyl-2-L-amino-6-oxoheptanedioate (R04365, EC 2.3.1.117). Catalysed by 2,3,4,5-tetrahydropyridine-2,6-dicarboxylate N-succinyltransferase: dapD (N7L95_02240).
6. N-Succinyl-2-L-amino-6-oxoheptanedioate <=> N-Succinyl-LL-2,6-diaminoheptanedioate. N-Succinyl-LL-2,6-diaminoheptanedioate + 2-Oxoglutarate <=> N-Succinyl-2-L-amino-6-oxoheptanedioate + L-Glutamate (R04475, EC 2.6.1.17). Catalysed by acetylornithine/N-succinyldiaminopimelate aminotransferase: N7L95_07225; N-succinyldiaminopimelate aminotransferase: dapC (N7L95_02245).
7. N-Succinyl-LL-2,6-diaminoheptanedioate <=> LL-2,6-Diaminoheptanedioate. N-Succinyl-LL-2,6-diaminoheptanedioate + H2O <=> Succinate + LL-2,6-Diaminoheptanedioate (R02734, EC 3.5.1.18). Catalysed by succinyl-diaminopimelate desuccinylase: dapE (N7L95_02230), N7L95_29120.
8. LL-2,6-Diaminoheptanedioate <=> meso-2,6-Diaminoheptanedioate (R02735, EC 5.1.1.7). Catalysed by diaminopimelate epimerase: dapF (N7L95_19240).
9. meso-2,6-Diaminoheptanedioate <=> L-Lysine. meso-2,6-Diaminoheptanedioate <=> L-Lysine + CO2 (R00451, EC 4.1.1.20). Catalysed by diaminopimelate decarboxylase: lysA (N7L95_19260), N7L95_27785.

Cobalamin biosynthesis, cobyrinate a,c-diamide => cobalamin (module M00122, complete in this genome)
1. Cob(II)yrinate a,c diamide <=> Adenosyl cobyrinate a,c diamide. 2 ATP + 2 Cob(II)yrinate a,c diamide + [Reduced NADPH---hemoprotein reductase] <=> 2 Triphosphate + 2 Adenosyl cobyrinate a,c diamide + [Oxidized NADPH---hemoprotein reductase] (R12184, EC 2.5.1.17). Catalysed by cob(I)alamin adenosyltransferase: N7L95_15600; cob(I)alamin adenosyltransferase: cobO (N7L95_01640).
2. Adenosyl cobyrinate a,c diamide <=> Adenosyl cobyrinate hexaamide. Adenosyl cobyrinate a,c diamide + 4 L-Glutamine + 4 ATP + 4 H2O <=> Adenosyl cobyrinate hexaamide + 4 L-Glutamate + 4 Orthophosphate + 4 ADP (R05225, EC 6.3.5.10). Catalysed by adenosylcobyric acid synthase: N7L95_01610.
3. Adenosyl cobyrinate hexaamide <=> Adenosyl cobinamide. ATP + Adenosyl cobyrinate hexaamide + (R)-1-Aminopropan-2-ol <=> ADP + Orthophosphate + Adenosyl cobinamide (R07302, EC 6.3.1.10). Catalysed by cobalamin biosynthesis protein CobC: N7L95_01620; adenosylcobinamide-phosphate synthase: cbiB (N7L95_01615), N7L95_07125.
4. Adenosyl cobinamide <=> Adenosyl cobinamide phosphate. Adenosyl cobinamide + ATP <=> Adenosyl cobinamide phosphate + ADP (R05221, EC 2.7.1.156). Catalysed by adenosylcobinamide kinase / adenosylcobinamide-phosphate guanylyltransferase: cobU (N7L95_06095). Alternatively: Adenosyl cobinamide + GTP <=> Adenosyl cobinamide phosphate + GDP (R06558, EC 2.7.1.156). Catalysed by adenosylcobinamide kinase / adenosylcobinamide-phosphate guanylyltransferase: cobU.
Alternative to steps 3-4: Adenosyl cobyrinate hexaamide <=> Adenosyl cobinamide phosphate. Adenosyl cobyrinate hexaamide + D-1-Aminopropan-2-ol O-phosphate + ATP <=> Adenosyl cobinamide phosphate + ADP + Orthophosphate (R06529, EC 6.3.1.10). Catalysed by cobalamin biosynthesis protein CobC: N7L95_01620; adenosylcobinamide-phosphate synthase: cbiB, N7L95_07125.
5. Adenosyl cobinamide phosphate <=> Adenosine-GDP-cobinamide. Adenosyl cobinamide phosphate + GTP <=> Adenosine-GDP-cobinamide + Diphosphate (R05222, EC 2.7.7.62). Catalysed by adenosylcobinamide kinase / adenosylcobinamide-phosphate guanylyltransferase: cobU.
6. New starting compound: Dimethylbenzimidazole <=> N1-(5-Phospho-alpha-D-ribosyl)-5,6-dimethylbenzimidazole. Nicotinate D-ribonucleotide + Dimethylbenzimidazole <=> Nicotinate + N1-(5-Phospho-alpha-D-ribosyl)-5,6-dimethylbenzimidazole + H+ (R04148, EC 2.4.2.21). Catalysed by nicotinate-nucleotide--dimethylbenzimidazole phosphoribosyltransferase: cobT (N7L95_06090), N7L95_11240.
7. N1-(5-Phospho-alpha-D-ribosyl)-5,6-dimethylbenzimidazole <=> alpha-Ribazole. N1-(5-Phospho-alpha-D-ribosyl)-5,6-dimethylbenzimidazole + H2O <=> alpha-Ribazole + Orthophosphate (R04594, EC 3.1.3.73). Catalysed by alpha-ribazole phosphatase: N7L95_06080.
8. Adenosine-GDP-cobinamide + alpha-Ribazole <=> Cobamide coenzyme. Cobamide coenzyme + GMP <=> Adenosine-GDP-cobinamide + alpha-Ribazole (R05223, EC 2.7.8.26). Catalysed by adenosylcobinamide-GDP ribazoletransferase: cobS (N7L95_06085).

Riboflavin biosynthesis, plants and bacteria, GTP => riboflavin/FMN/FAD (module M00125, complete in this genome)
1. GTP <=> 2,5-Diamino-6-(5-phospho-D-ribosylamino)pyrimidin-4(3H)-one. GTP + 4 H2O <=> Formate + 2,5-Diamino-6-(5-phospho-D-ribosylamino)pyrimidin-4(3H)-one + 2 Orthophosphate (R00425, EC 3.5.4.25). Catalysed by GTP cyclohydrolase II: ribA (N7L95_18915), N7L95_28310; 3,4-dihydroxy 2-butanone 4-phosphate synthase / GTP cyclohydrolase II: ribBA (N7L95_21870).
2. 2,5-Diamino-6-(5-phospho-D-ribosylamino)pyrimidin-4(3H)-one <=> 5-Amino-6-(5'-phosphoribosylamino)uracil. 2,5-Diamino-6-(5-phospho-D-ribosylamino)pyrimidin-4(3H)-one + H2O <=> 5-Amino-6-(5'-phosphoribosylamino)uracil + Ammonia (R03459, EC 3.5.4.26). Catalysed by diaminohydroxyphosphoribosylaminopyrimidine deaminase / 5-amino-6-(5-phosphoribosylamino)uracil reductase: ribD (N7L95_21880).
3. 5-Amino-6-(5'-phosphoribosylamino)uracil <=> 5-Amino-6-(5'-phospho-D-ribitylamino)uracil. 5-Amino-6-(5'-phospho-D-ribitylamino)uracil + NADP+ <=> 5-Amino-6-(5'-phosphoribosylamino)uracil + NADPH + H+ (R03458, EC 1.1.1.193). Catalysed by diaminohydroxyphosphoribosylaminopyrimidine deaminase / 5-amino-6-(5-phosphoribosylamino)uracil reductase: ribD.
4. 5-Amino-6-(5'-phospho-D-ribitylamino)uracil <=> 5-Amino-6-(1-D-ribitylamino)uracil. 5-Amino-6-(5'-phospho-D-ribitylamino)uracil + H2O <=> 5-Amino-6-(1-D-ribitylamino)uracil + Orthophosphate (R07280, EC 3.1.3.104). Catalysed by FMN hydrolase / 5-amino-6-(5-phospho-D-ribitylamino)uracil phosphatase: N7L95_24165.
5. New starting compound: D-Ribulose 5-phosphate <=> L-3,4-Dihydroxybutan-2-one 4-phosphate. D-Ribulose 5-phosphate <=> L-3,4-Dihydroxybutan-2-one 4-phosphate + Formate (R07281, EC 4.1.99.12). Catalysed by 3,4-dihydroxy 2-butanone 4-phosphate synthase: ribB (N7L95_15200); 3,4-dihydroxy 2-butanone 4-phosphate synthase / GTP cyclohydrolase II: ribBA.
6. 5-Amino-6-(1-D-ribitylamino)uracil + L-3,4-Dihydroxybutan-2-one 4-phosphate <=> 6,7-Dimethyl-8-(D-ribityl)lumazine. 5-Amino-6-(1-D-ribitylamino)uracil + L-3,4-Dihydroxybutan-2-one 4-phosphate <=> 6,7-Dimethyl-8-(D-ribityl)lumazine + 2 H2O + Orthophosphate (R04457, EC 2.5.1.78). Catalysed by 6,7-dimethyl-8-ribityllumazine synthase: ribH (N7L95_21865).
7. 6,7-Dimethyl-8-(D-ribityl)lumazine <=> Riboflavin. 2 6,7-Dimethyl-8-(D-ribityl)lumazine <=> Riboflavin + 5-Amino-6-(1-D-ribitylamino)uracil (R00066, EC 2.5.1.9). Catalysed by riboflavin synthase: N7L95_21875.
8. Riboflavin <=> FMN. ATP + Riboflavin <=> ADP + FMN (R00549, EC 2.7.1.26). Catalysed by riboflavin kinase / FMN adenylyltransferase: N7L95_07445.
9. FMN <=> FAD. ATP + FMN <=> Diphosphate + FAD (R00161, EC 2.7.7.2). Catalysed by riboflavin kinase / FMN adenylyltransferase: N7L95_07445.

Gluconeogenesis, oxaloacetate => fructose-6P (module M00003, complete in this genome)
1. Oxaloacetate <=> Phosphoenolpyruvate. GTP + Oxaloacetate <=> GDP + Phosphoenolpyruvate + CO2 (R00431, EC 4.1.1.32). Catalysed by phosphoenolpyruvate carboxykinase (GTP): N7L95_15995. Alternatively: ITP + Oxaloacetate <=> IDP + Phosphoenolpyruvate + CO2 (R00726, EC 4.1.1.32). Catalysed by phosphoenolpyruvate carboxykinase (GTP): N7L95_15995.
2. Phosphoenolpyruvate <=> 2-Phospho-D-glycerate. 2-Phospho-D-glycerate <=> Phosphoenolpyruvate + H2O (R00658, EC 4.2.1.11). Catalysed by enolase 1/2/3: eno (N7L95_06295).
3. 2-Phospho-D-glycerate <=> 3-Phospho-D-glycerate (R01518, EC 5.4.2.11). Catalysed by 2,3-bisphosphoglycerate-dependent phosphoglycerate mutase: gpmA (N7L95_19980); 2,3-bisphosphoglycerate-dependent phosphoglycerate mutase: N7L95_11140.
4. 3-Phospho-D-glycerate <=> 3-Phospho-D-glyceroyl phosphate. Reaction R01512 (N7L95_19180), as in step 2 of module M00165.
5. 3-Phospho-D-glyceroyl phosphate <=> D-Glyceraldehyde 3-phosphate. Reaction R01061 (gap), as in step 3 of module M00165.
6. D-Glyceraldehyde 3-phosphate <=> Glycerone phosphate. Reaction R01015 (tpiA), as in step 4 of module M00165.
7. Glycerone phosphate + D-Glyceraldehyde 3-phosphate <=> D-Fructose 1,6-bisphosphate. Reaction R01068 (fba), as in step 5 of module M00165.
8. D-Fructose 1,6-bisphosphate <=> D-Fructose 6-phosphate. Reaction R00762 (N7L95_24925, N7L95_08090), as in step 6 of module M00165.

Deoxyribonucleotide biosynthesis, ADP/GDP/CDP/UDP => dATP/dGTP/dCTP/dUTP (module M00053, complete in this genome)
1. ADP <=> dADP. dADP + Thioredoxin disulfide + H2O <=> Thioredoxin + ADP (R02017, EC 1.17.4.1). Catalysed by ribonucleoside-diphosphate reductase alpha chain: N7L95_10650, N7L95_19795; ribonucleoside-diphosphate reductase beta chain: N7L95_19800.
2. dADP <=> dATP. ATP + dADP <=> ADP + dATP (R01137, EC 2.7.4.6). Catalysed by nucleoside-diphosphate kinase: ndk (N7L95_04645).
3. New starting compound: GDP <=> dGDP. dGDP + Thioredoxin disulfide + H2O <=> GDP + Thioredoxin (R02019, EC 1.17.4.1). Catalysed by ribonucleoside-diphosphate reductase alpha chain: N7L95_10650, N7L95_19795; ribonucleoside-diphosphate reductase beta chain: N7L95_19800.
4. dGDP <=> dGTP. ATP + dGDP <=> ADP + dGTP (R01857, EC 2.7.4.6). Catalysed by nucleoside-diphosphate kinase: ndk.
5. New starting compound: CDP <=> dCDP. dCDP + Thioredoxin disulfide + H2O <=> Thioredoxin + CDP (R02024, EC 1.17.4.1). Catalysed by ribonucleoside-diphosphate reductase alpha chain: N7L95_10650, N7L95_19795; ribonucleoside-diphosphate reductase beta chain: N7L95_19800.
6. dCDP <=> dCTP. ATP + dCDP <=> ADP + dCTP (R02326, EC 2.7.4.6). Catalysed by nucleoside-diphosphate kinase: ndk.
7. New starting compound: UDP <=> dUDP. dUDP + Thioredoxin disulfide + H2O <=> Thioredoxin + UDP (R02018, EC 1.17.4.1). Catalysed by ribonucleoside-diphosphate reductase alpha chain: N7L95_10650, N7L95_19795; ribonucleoside-diphosphate reductase beta chain: N7L95_19800.
8. dUDP <=> dUTP. ATP + dUDP <=> ADP + dUTP (R02331, EC 2.7.4.6). Catalysed by nucleoside-diphosphate kinase: ndk.

Ubiquinone biosynthesis, O2-independent, prokaryotes, chorismate (+ polyprenyl-PP) => ubiquinol (module M00989, complete in this genome)
1. Chorismate <=> 4-Hydroxybenzoate. 4-Hydroxybenzoate + Pyruvate <=> Chorismate (R01302, EC 4.1.3.40). Catalysed by chorismate lyase: N7L95_03815; chorismate lyase / 3-hydroxybenzoate synthase: N7L95_07340.
2. 4-Hydroxybenzoate + all-trans-Polyprenyl diphosphate <=> 4-Hydroxy-3-polyprenylbenzoate. all-trans-Polyprenyl diphosphate + 4-Hydroxybenzoate <=> 4-Hydroxy-3-polyprenylbenzoate + Diphosphate (R05000, EC 2.5.1.39). Catalysed by 4-hydroxybenzoate polyprenyltransferase: ubiA (N7L95_16240).
3. 4-Hydroxy-3-polyprenylbenzoate <=> 2-Polyprenylphenol. 2-Polyprenylphenol + CO2 <=> 4-Hydroxy-3-polyprenylbenzoate (R04985, EC 4.1.1.98). Catalysed by 4-hydroxy-3-polyprenylbenzoate decarboxylase: ubiD (N7L95_21935); flavin prenyltransferase: N7L95_10230.
4. 2-Polyprenylphenol <=> 2-Polyprenyl-6-hydroxyphenol. 2-Polyprenylphenol + Prephenate + Acceptor <=> 2-Polyprenyl-6-hydroxyphenol + Phenylpyruvate + CO2 + Reduced acceptor (R13439, EC 1.97.1.15). Catalysed by 2-(all-trans-polyprenyl)phenol 6-hydroxylase (prephenate) UbiU: N7L95_10670; 2-(all-trans-polyprenyl)phenol 6-hydroxylase (prephenate) UbiV: N7L95_10665.
5. 2-Polyprenyl-6-hydroxyphenol <=> 2-Polyprenyl-6-methoxyphenol. 2-Polyprenyl-6-hydroxyphenol + S-Adenosyl-L-methionine <=> 2-Polyprenyl-6-methoxyphenol + S-Adenosyl-L-homocysteine (R08769, EC 2.1.1.222). Catalysed by 2-polyprenyl-6-hydroxyphenyl methylase / 3-demethylubiquinone-9 3-methyltransferase: ubiG (N7L95_07005).
6. 2-Polyprenyl-6-methoxyphenol <=> 2-Methoxy-6-all-trans-polyprenyl-1,4-benzoquinol. 2-Polyprenyl-6-methoxyphenol + Prephenate + Acceptor <=> 2-Methoxy-6-all-trans-polyprenyl-1,4-benzoquinol + Phenylpyruvate + CO2 + Reduced acceptor (R13440, EC 1.97.1.15). Catalysed by 2-(all-trans-polyprenyl)phenol 6-hydroxylase (prephenate) UbiU: N7L95_10670; 2-(all-trans-polyprenyl)phenol 6-hydroxylase (prephenate) UbiV: N7L95_10665.
7. 2-Methoxy-6-all-trans-polyprenyl-1,4-benzoquinol <=> 5-Methoxy-2-methyl-3-(all-trans-polyprenyl)benzene-1,4-diol. S-Adenosyl-L-methionine + 2-Methoxy-6-all-trans-polyprenyl-1,4-benzoquinol <=> S-Adenosyl-L-homocysteine + 5-Methoxy-2-methyl-3-(all-trans-polyprenyl)benzene-1,4-diol (R09737, EC 2.1.1.201). Catalysed by demethylmenaquinone methyltransferase / 2-methoxy-6-polyprenyl-1,4-benzoquinol methylase: N7L95_07235, ubiE (N7L95_20465).
8. 5-Methoxy-2-methyl-3-(all-trans-polyprenyl)benzene-1,4-diol <=> 3-Demethylubiquinol. 5-Methoxy-2-methyl-3-(all-trans-polyprenyl)benzene-1,4-diol + Prephenate + Acceptor <=> 3-Demethylubiquinol + Phenylpyruvate + CO2 + Reduced acceptor (R13441, EC 1.97.1.15). Catalysed by 2-(all-trans-polyprenyl)phenol 6-hydroxylase (prephenate) UbiU: N7L95_10670; 2-(all-trans-polyprenyl)phenol 6-hydroxylase (prephenate) UbiV: N7L95_10665.
9. 3-Demethylubiquinol <=> Ubiquinol. S-Adenosyl-L-methionine + 3-Demethylubiquinol <=> S-Adenosyl-L-homocysteine + Ubiquinol (R12657, EC 2.1.1.64). Catalysed by 2-polyprenyl-6-hydroxyphenyl methylase / 3-demethylubiquinone-9 3-methyltransferase: ubiG.

PreQ1 biosynthesis, GTP => 7-Aminomethyl-7-deazaguanine (module M00988, complete in this genome)
1. GTP <=> Formamidopyrimidine nucleoside triphosphate. Reaction R00428 (N7L95_20650), as in step 1 of module M00126.
2. Formamidopyrimidine nucleoside triphosphate <=> 2,5-Diaminopyrimidine nucleoside triphosphate. Reaction R05046 (N7L95_20650), as in step 2 of module M00126.
3. 2,5-Diaminopyrimidine nucleoside triphosphate <=> 2,5-Diamino-6-(5'-triphosphoryl-3',4'-trihydroxy-2'-oxopentyl)-amino-4-oxopyrimidine. Reaction R05048 (N7L95_20650), as in step 3 of module M00126.
4. 2,5-Diamino-6-(5'-triphosphoryl-3',4'-trihydroxy-2'-oxopentyl)-amino-4-oxopyrimidine <=> 7,8-Dihydroneopterin 3'-triphosphate. Reaction R04639 (N7L95_20650), as in step 4 of module M00126.
5. 7,8-Dihydroneopterin 3'-triphosphate <=> 6-Carboxy-5,6,7,8-tetrahydropterin. 7,8-Dihydroneopterin 3'-triphosphate + H2O <=> 6-Carboxy-5,6,7,8-tetrahydropterin + Acetaldehyde + Triphosphate (R09959, EC 4.1.2.50). Catalysed by 6-pyruvoyltetrahydropterin/6-carboxytetrahydropterin synthase: N7L95_15345.
6. 6-Carboxy-5,6,7,8-tetrahydropterin <=> 7-Carboxy-7-carbaguanine. 6-Carboxy-5,6,7,8-tetrahydropterin <=> 7-Carboxy-7-carbaguanine + Ammonia (R10002, EC 4.3.99.3). Catalysed by 7-carboxy-7-deazaguanine synthase: queE (N7L95_15340).
7. 7-Carboxy-7-carbaguanine <=> 7-Cyano-7-carbaguanine. 2 ATP + Ammonia + 7-Carboxy-7-carbaguanine <=> 2 AMP + 2 Diphosphate + 7-Cyano-7-carbaguanine (R09978, EC 6.3.4.20). Catalysed by 7-cyano-7-deazaguanine synthase: queC (N7L95_13925).
8. 7-Cyano-7-carbaguanine <=> 7-Aminomethyl-7-carbaguanine. 7-Aminomethyl-7-carbaguanine + 2 NADP+ <=> 7-Cyano-7-carbaguanine + 2 NADPH + 2 H+ (R07605, EC 1.7.1.13). Catalysed by 7-cyano-7-deazaguanine reductase: queF (N7L95_02250).

Methylcitrate cycle (module M00982, complete in this genome)
1. Oxaloacetate + Propanoyl-CoA <=> 2-Methylcitrate. 2-Methylcitrate + CoA <=> Propanoyl-CoA + Oxaloacetate + H2O (R00931, EC 2.3.3.5). Catalysed by 2-methylcitrate synthase: prpC.
2. 2-Methylcitrate <=> 2-Methyl-trans-aconitate. Reaction R11263. No gene is listed for this step.
3. 2-Methyl-trans-aconitate <=> (Z)-But-2-ene-1,2,3-tricarboxylate (R11264, EC 5.3.3.-). Catalysed by 2-methylaconitate isomerase: prpF (N7L95_19575).
Alternative to steps 2-3: 2-Methylcitrate <=> (Z)-But-2-ene-1,2,3-tricarboxylate. 2-Methylcitrate <=> (Z)-But-2-ene-1,2,3-tricarboxylate + H2O (R04424, EC 4.2.1.79). Catalysed by 2-methylcitrate dehydratase: N7L95_22560.
4. (Z)-But-2-ene-1,2,3-tricarboxylate <=> (2S,3R)-3-Hydroxybutane-1,2,3-tricarboxylate. (2S,3R)-3-Hydroxybutane-1,2,3-tricarboxylate <=> (Z)-But-2-ene-1,2,3-tricarboxylate + H2O (R04425, EC 4.2.1.99). Catalysed by aconitate hydratase 2 / 2-methylisocitrate dehydratase: acnB; aconitate hydratase A / 2-methylisocitrate dehydratase: acnA.
5. (2S,3R)-3-Hydroxybutane-1,2,3-tricarboxylate <=> Succinate. (2S,3R)-3-Hydroxybutane-1,2,3-tricarboxylate <=> Pyruvate + Succinate (R00409, EC 4.1.3.30). Catalysed by isocitrate/methylisocitrate lyase: aceA (N7L95_01215); methylisocitrate lyase: prpB (N7L95_22575).
6. Succinate <=> Fumarate. Reaction R02164 (sdhA, N7L95_22610, sdhC, sdhD), as in step 8 of module M00009.
7. Fumarate <=> (S)-Malate. Reaction R01082 (N7L95_23160, fumC), as in step 9 of module M00009.
8. (S)-Malate <=> Oxaloacetate. Reaction R00342 (N7L95_22585), as in step 10 of module M00009.

Shikimate pathway, phosphoenolpyruvate + erythrose-4P => chorismate (module M00022, complete in this genome)
1. Phosphoenolpyruvate + D-Erythrose 4-phosphate <=> 2-Dehydro-3-deoxy-D-arabino-heptonate 7-phosphate. Phosphoenolpyruvate + D-Erythrose 4-phosphate + H2O <=> 2-Dehydro-3-deoxy-D-arabino-heptonate 7-phosphate + Orthophosphate (R01826, EC 2.5.1.54). Catalysed by 3-deoxy-7-phosphoheptulonate synthase: N7L95_15590.
2. 2-Dehydro-3-deoxy-D-arabino-heptonate 7-phosphate <=> 3-Dehydroquinate. 2-Dehydro-3-deoxy-D-arabino-heptonate 7-phosphate <=> 3-Dehydroquinate + Orthophosphate (R03083, EC 4.2.3.4). Catalysed by 3-dehydroquinate synthase: aroB (N7L95_19310).
3. 3-Dehydroquinate <=> 3-Dehydroshikimate. 3-Dehydroquinate <=> 3-Dehydroshikimate + H2O (R03084, EC 4.2.1.10). Catalysed by 3-dehydroquinate dehydratase II: aroQ (N7L95_19840).
4. 3-Dehydroshikimate <=> Shikimate. Shikimate + NADP+ <=> 3-Dehydroshikimate + NADPH + H+ (R02413, EC 1.1.1.25). Catalysed by shikimate dehydrogenase: aroE (N7L95_19860).
5. Shikimate <=> Shikimate 3-phosphate. ATP + Shikimate <=> ADP + Shikimate 3-phosphate (R02412, EC 2.7.1.71). Catalysed by shikimate kinase: N7L95_19305.
